oxylipin metabolism in Arabidopsis thaliana
Subsystem of Model Exported from COBRA Toolbox (emilpaulitz/PCM), a genome-scale metabolic model of Arabidopsis thaliana. It holds 3 reactions and 9 genes.

1. 13-lipoperoxidase, EC 1.13.11.12
   O2, oxygen [chloroplast] + [FA0101] FA 18:3(9Z,12Z,15Z) [chloroplastMembrane] → [FA0200] FA 18:3;O2 [(9Z,11E,15Z)-(13S)-Hydroperoxyoctadeca-9,11,15-trienoate] [chloroplastMembrane]
   Genes: LOX3 or LOX6 or LOX4 or LOX2

2. Allene oxide synthase, EC 4.2.1.92
   [FA0200] FA 18:3;O2 [(9Z,11E,15Z)-(13S)-Hydroperoxyoctadeca-9,11,15-trienoate] [chloroplastMembrane] → H2O, water [chloroplast] + [FA0200] FA 18:4;O [(9Z)-(13S)-12,13-Epoxyoctadeca-9,11,15-trienoate] [chloroplastMembrane]
   Genes: AOC4 or AOS

3. Allene oxide cyclase, EC 5.3.99.6
   [FA0200] FA 18:4;O [(9Z)-(13S)-12,13-Epoxyoctadeca-9,11,15-trienoate] → [FA0201] FA 18:4;O [(15Z)-12-Oxophyto-10,15-dienoate]  (chloroplastMembrane)
   Genes: AOC4 or AOC1 or AOC2 or AOC3

Genes: AOC4, AOS, AOC1, AOC2, AOC3, LOX3, LOX6, LOX4, LOX2